One subsystem of model_carveme (Halo-GEM), a genome-scale metabolic model of an organism that the file does not name: 3 reactions and 5 genes.
The model file names no subsystems; reactions are grouped by the subsystem or pathway that their identifiers have in BiGG, VMH, KEGG or MetaCyc, so a group may be only a fragment of its pathway.

- D-Glyceraldehyde + H+ + Nicotinamide adenine dinucleotide phosphate - reduced -> Glycerol + Nicotinamide adenine dinucleotide phosphate in the cytosol. Alcohol dehydrogenase  glycerol  NADP (EC 1.1.1.72), encoded by G_g2328.
- ATP + Dihydroxyacetone -> ADP + Dihydroxyacetone phosphate + H+ in the cytosol. Dihydroxyacetone kinase (EC 2.7.1.29), encoded by G_g2998.
- D-Glyceraldehyde + H2O + Nicotinamide adenine dinucleotide -> (R)-Glycerate + 2 H+ + Nicotinamide adenine dinucleotide - reduced in the cytosol. D-Glyceraldehyde dehydrogenase (EC 1.2.1.3), encoded by G_g1006 or G_g1377 or G_g2568.

Subsystem: Glycerolipid metabolism